One subsystem of GintestinalisAssemblageAWB (maureencarey/paradigm), a genome-scale metabolic model of an organism or community that the file does not name: 5 reactions and 3 genes.
The model file names no subsystems; reactions are grouped by the subsystem or pathway that their identifiers have in BiGG, VMH, KEGG or MetaCyc, so a group may be only a fragment of its pathway.

1. L-allo-threonine dehydrogenase, EC 1.1.1.381
   L-Allo-threonine + Nicotinamide adenine dinucleotide phosphate → L-2-Amino-3-oxobutanoate + H+ + Nicotinamide adenine dinucleotide phosphate - reduced  (cytoplasm)
   Genes: GL50803_14626-t26_1-p1

2. Diaminopimelate decarboxylase, EC 4.1.1.20
   Meso-2,6-Diaminoheptanedioate + H+ → CO2 + L-Lysine  (cytoplasm)
   Genes: GL50803_94582-t26_1-p1

3. Aspartate-semialdehyde dehydrogenase, EC 1.2.1.11
   L-Aspartate 4-semialdehyde + Nicotinamide adenine dinucleotide phosphate + Phosphate → 4-Phospho-L-aspartate + H+ + Nicotinamide adenine dinucleotide phosphate - reduced  (cytoplasm)
   Genes: GL50803_7661

4. Threonine synthase, EC 4.2.3.1
   H2O + O-Phospho-L-homoserine → Phosphate + L-Threonine  (cytoplasm)

5. Aspartate kinase, EC 2.7.2.4
   L-Aspartate + ATP → 4-Phospho-L-aspartate + ADP  (cytoplasm)

Genes: GL50803_14626-t26_1-p1, GL50803_94582-t26_1-p1, GL50803_7661

Subsystem: Threonine and Lysine Metabolism